Non-homologous end-joining - Mesorhizobium sp. J8
KEGG pathway mesj03450
Organism: Mesorhizobium sp. J8 (Prokaryotes > Bacteria > Alphaproteobacteria > Mesorhizobium)
The steps and any description are KEGG's general ones. This genome's genes are matched to them by orthology.
Class: Genetic Information Processing > Replication and repair

Nonhomologous end joining (NHEJ) eliminates DNA double-strand breaks (DSBs) by direct ligation. NHEJ involves binding of the KU heterodimer to double-stranded DNA ends, recruitment of DNA-PKcs (MRX complex in yeast), processing of ends, and recruitment of the DNA ligase IV (LIG4)-XRCC4 complex, which brings about ligation. A recent study shows that bacteria accomplish NHEJ using just two proteins (Ku and DNA ligase), whereas eukaryotes require many factors. NHEJ repairs DSBs at all stages of the cell cycle, bringing about the ligation of two DNA DSBs without the need for sequence homology, and so is error-prone.

## Genes
MJ8_00610: multifunctional non-homologous end joining protein LigD [K01971; EC 6.5.1.1]
MJ8_48500: multifunctional non-homologous end joining protein LigD [K01971; EC 6.5.1.1]
MJ8_48810: multifunctional non-homologous end joining protein LigD [K01971; EC 6.5.1.1]
